Pathway: Aminoacyl-tRNA biosynthesis - Plasmodium falciparum Dd2
KEGG pathway pfd00970
Organism: Plasmodium falciparum Dd2 (Eukaryotes > Protists > Alveolates > Apicomplexans)
Genes are placed on KEGG's reference pathway by orthology. The organism may not use every step.
Class: Genetic Information Processing > Translation

Reactions:
L-Tyrosine => L-Tyrosyl-tRNA(Tyr). ATP + L-Tyrosine + tRNA(Tyr) <=> AMP + Diphosphate + L-Tyrosyl-tRNA(Tyr) (R02918, EC 6.1.1.1). Catalysed by tyrosyl-tRNA synthetase: PFDG_01376.
L-Alanine => L-Alanyl-tRNA. ATP + L-Alanine + tRNA(Ala) <=> AMP + Diphosphate + L-Alanyl-tRNA (R03038, EC 6.1.1.7). Catalysed by alanyl-tRNA synthetase: PFDG_01364.
L-Asparagine => L-Asparaginyl-tRNA(Asn). ATP + L-Asparagine + tRNA(Asn) <=> AMP + Diphosphate + L-Asparaginyl-tRNA(Asn) (R03648, EC 6.1.1.22). Catalysed by asparaginyl-tRNA synthetase: PFDG_00290.
L-Cysteine => L-Cysteinyl-tRNA(Cys). ATP + L-Cysteine + tRNA(Cys) <=> AMP + Diphosphate + L-Cysteinyl-tRNA(Cys) (R03650, EC 6.1.1.16). Catalysed by cysteinyl-tRNA synthetase: PFDG_00667.
L-Glutamine => Glutaminyl-tRNA. ATP + L-Glutamine + tRNA(Gln) <=> AMP + Diphosphate + Glutaminyl-tRNA (R03652, EC 6.1.1.18). Catalysed by glutaminyl-tRNA synthetase: PFDG_02032.
Glycine => Glycyl-tRNA(Gly). ATP + Glycine + tRNA(Gly) <=> AMP + Diphosphate + Glycyl-tRNA(Gly) (R03654, EC 6.1.1.14). Catalysed by glycyl-tRNA synthetase: PFDG_03192.
L-Histidine => L-Histidyl-tRNA(His). ATP + L-Histidine + tRNA(His) <=> AMP + Diphosphate + L-Histidyl-tRNA(His) (R03655, EC 6.1.1.21). Catalysed by histidyl-tRNA synthetase: PFDG_00530, PFDG_04123.
L-Isoleucine => L-Isoleucyl-tRNA(Ile). ATP + L-Isoleucine + tRNA(Ile) <=> AMP + Diphosphate + L-Isoleucyl-tRNA(Ile) (R03656, EC 6.1.1.5). Catalysed by isoleucyl-tRNA synthetase: PFDG_02887.
L-Leucine => L-Leucyl-tRNA. ATP + L-Leucine + tRNA(Leu) <=> AMP + Diphosphate + L-Leucyl-tRNA (R03657, EC 6.1.1.4). Catalysed by leucyl-tRNA synthetase: PFDG_00036, PFDG_02921.
L-Lysine => L-Lysyl-tRNA. ATP + L-Lysine + tRNA(Lys) <=> AMP + Diphosphate + L-Lysyl-tRNA (R03658, EC 6.1.1.6). Catalysed by lysyl-tRNA synthetase, class II: PFDG_04173.
L-Methionine => L-Methionyl-tRNA. ATP + L-Methionine + tRNA(Met) <=> AMP + Diphosphate + L-Methionyl-tRNA (R03659, EC 6.1.1.10). Catalysed by methionyl-tRNA synthetase: PFDG_00155, PFDG_00710.
L-Methionyl-tRNA + 10-Formyltetrahydrofolate <=> Tetrahydrofolate + N-Formylmethionyl-tRNA (R03940, EC 2.1.2.9). Catalysed by methionyl-tRNA formyltransferase: PFDG_03346.
L-Phenylalanine => L-Phenylalanyl-tRNA(Phe). ATP + L-Phenylalanine + tRNA(Phe) <=> AMP + Diphosphate + L-Phenylalanyl-tRNA(Phe) (R03660, EC 6.1.1.20). Catalysed by phenylalanyl-tRNA synthetase alpha chain: PFDG_01914, PFDG_00243, PFDG_04492; phenylalanyl-tRNA synthetase beta chain: PFDG_02376.
L-Proline => L-Prolyl-tRNA(Pro). ATP + L-Proline + tRNA(Pro) <=> AMP + Diphosphate + L-Prolyl-tRNA(Pro) (R03661, EC 6.1.1.15). Catalysed by prolyl-tRNA synthetase: PFDG_01494, PFDG_01700.
L-Serine => L-Seryl-tRNA(Ser). ATP + L-Serine + tRNA(Ser) <=> AMP + Diphosphate + L-Seryl-tRNA(Ser) (R03662, EC 6.1.1.11). Catalysed by seryl-tRNA synthetase: PFDG_01407.
L-Threonine => L-Threonyl-tRNA(Thr). ATP + L-Threonine + tRNA(Thr) <=> AMP + Diphosphate + L-Threonyl-tRNA(Thr) (R03663, EC 6.1.1.3). Catalysed by threonyl-tRNA synthetase: PFDG_02007.
L-Tryptophan => L-Tryptophanyl-tRNA(Trp). ATP + L-Tryptophan + tRNA(Trp) <=> AMP + Diphosphate + L-Tryptophanyl-tRNA(Trp) (R03664, EC 6.1.1.2). Catalysed by tryptophanyl-tRNA synthetase: PFDG_00951, PFDG_01790.
L-Valine => L-Valyl-tRNA(Val). ATP + L-Valine + tRNA(Val) <=> AMP + Diphosphate + L-Valyl-tRNA(Val) (R03665, EC 6.1.1.9). Catalysed by valyl-tRNA synthetase: PFDG_01120, PFDG_02050.
L-Aspartate => L-Aspartyl-tRNA(Asp). tRNA(Asp) + L-Aspartate + ATP <=> L-Aspartyl-tRNA(Asp) + Diphosphate + AMP (R05577, EC 6.1.1.12). Catalysed by aspartyl-tRNA synthetase: PFDG_01390; aspartyl-tRNA synthetase: PFDG_03633.
L-Glutamate => L-Glutamyl-tRNA(Glu). tRNA(Glu) + L-Glutamate + ATP <=> L-Glutamyl-tRNA(Glu) + Diphosphate + AMP (R05578, EC 6.1.1.17). Catalysed by glutamyl-tRNA synthetase: PFDG_01507.
L-Serine => L-Seryl-tRNA(Sec). ATP + L-Serine + tRNA(Sec) <=> AMP + Diphosphate + L-Seryl-tRNA(Sec) (R08218, EC 6.1.1.11). Catalysed by seryl-tRNA synthetase: PFDG_01407.
O-Phosphoseryl-tRNA(Sec) => L-Selenocysteinyl-tRNA(Sec). O-Phosphoseryl-tRNA(Sec) + Selenophosphoric acid + H2O <=> L-Selenocysteinyl-tRNA(Sec) + 2 Orthophosphate (R08224, EC 2.9.1.2). Catalysed by O-phospho-L-seryl-tRNASec:L-selenocysteinyl-tRNA synthase: PFDG_03628.
